AGORA 1.03 Ruminococcus torques L2-14: Unassigned
Organism: Ruminococcus torques L2-14
3 reactions and 3 genes.

- H+ + Oxaloacetate -> CO2 + pyruvate in the cytosol. Oxaloacetate Decarboxylase (EC 1.1.1.38, 1.1.1.40, 4.1.1.3), encoded by 657313.3.peg.1841 and 657313.3.peg.1842.
- Isocitrate + NADP+ <-> oxalatosuccinate(3-) + H+ + NADPH in the cytosol. Isocitrate:NADP+ Oxidoreductase (Decarboxylating) Ec:1.1.1.42, encoded by 657313.3.peg.1837.
- oxalatosuccinate(3-) + H+ -> 2-Oxoglutarate + CO2 in the cytosol. Oxalosuccinate:NADP+ Oxidoreductase (Decarboxylating) Ec:1.1.1.42, encoded by 657313.3.peg.1837.